# 2-Oxocarboxylic acid metabolism - Lacticaseibacillus huelsenbergensis
KEGG pathway lhn01210
Organism: Lacticaseibacillus huelsenbergensis (Prokaryotes > Bacteria > Bacilli > Lacticaseibacillus)
Projected from a reference pathway through KEGG orthologs, so not all of it need apply to this organism.
Only part of this genome's gene assignments is listed here.
Class: Pathway map

[Reactions]
  Pyruvate => (S)-2-Acetolactate. (S)-2-Acetolactate + CO2 <=> 2 Pyruvate (R00226, EC 2.2.1.6). Catalysed by acetolactate synthase I/II/III large subunit: alsS (LHUE1_000011).
  2-Oxobutanoate => (S)-2-Aceto-2-hydroxybutanoate. Pyruvate + 2-Oxobutanoate <=> (S)-2-Aceto-2-hydroxybutanoate + CO2 (R08648, EC 2.2.1.6). Catalysed by acetolactate synthase I/II/III large subunit: alsS.
  2-Oxoglutarate => Succinyl-CoA. 2-Oxoglutarate + CoA + NAD+ <=> Succinyl-CoA + CO2 + NADH + H+ (R08549, EC 1.2.1.105). Catalysed by dihydrolipoyl dehydrogenase: lpdA (LHUE1_002379).
  2-Oxoadipate => Glutaryl-CoA. 2-Oxoadipate + CoA + NAD+ <=> Glutaryl-CoA + CO2 + NADH + H+ (R01933, EC 1.2.1.-). Catalysed by dihydrolipoyl dehydrogenase: lpdA.
  Pyruvate => Acetyl-CoA. Pyruvate + CoA + NAD+ <=> Acetyl-CoA + CO2 + NADH + H+ (R00209, EC 1.2.1.104). Catalysed by pyruvate dehydrogenase E1 component subunit alpha: pdhA (LHUE1_002376); pyruvate dehydrogenase E1 component subunit beta: LHUE1_002377; dihydrolipoyl dehydrogenase: lpdA; pyruvate dehydrogenase E2 component (dihydrolipoyllysine-residue acetyltransferase): LHUE1_002378.
  (S)-2-Acetolactate => (R)-Acetoin. (S)-2-Acetolactate <=> (R)-Acetoin + CO2 (R02948, EC 4.1.1.5). Catalysed by acetolactate decarboxylase: budA (LHUE1_000010).
  3-Methyl-2-oxobutanoic acid => 2-Methylpropanoyl-CoA. 3-Methyl-2-oxobutanoic acid + CoA + NAD+ <=> 2-Methylpropanoyl-CoA + CO2 + NADH + H+ (R01210, EC 1.2.1.25). Catalysed by dihydrolipoyl dehydrogenase: lpdA.
  (S)-3-Methyl-2-oxopentanoic acid => (S)-2-Methylbutanoyl-CoA. (S)-3-Methyl-2-oxopentanoic acid + CoA + NAD+ <=> (S)-2-Methylbutanoyl-CoA + CO2 + NADH + H+ (R03171, EC 1.2.1.25). Catalysed by dihydrolipoyl dehydrogenase: lpdA.
  4-Methyl-2-oxopentanoate => 3-Methylbutanoyl-CoA. 4-Methyl-2-oxopentanoate + CoA + NAD+ <=> 3-Methylbutanoyl-CoA + CO2 + NADH + H+ (R01651, EC 1.2.1.25). Catalysed by dihydrolipoyl dehydrogenase: lpdA.

[Modules complete in this genome]
  Pyruvate oxidation, pyruvate => acetyl-CoA (M00307)
